importModel (LabFisUFV/lista-GEM): Reactions with no subsystem (part 4 of 4)
Organism: Yarrowia lipolytica CLIB122
657 reactions and 181 genes.

- NAD + (S)-3-hydroxyhexacosanoyl-CoA → 3-oxohexacosanoyl-CoA + H+ + NADH in the peroxisome. 3-hydroxyacyl-CoA dehydrogenase (3-oxohexacosanoyl-CoA) (EC 1.1.1.n12, 4.2.1.119), encoded by YALI0E15378g. Reaction included due to bidirectional BLAST with S. cerevisiae gene, added by getModelFromHomology
- H2O + trans-but-2-enoyl-CoA → (R)-3-hydroxybutanoyl-CoA in the peroxisome. 2-enoyl-CoA hydratase (3-hydroxybutanoyl-CoA) (EC 1.1.1.n12, 4.2.1.119), encoded by YALI0E15378g. Reaction included due to bidirectional BLAST with S. cerevisiae gene, added by getModelFromHomology
- NAD + (R)-3-hydroxybutanoyl-CoA → H+ + acetoacetyl-CoA + NADH in the peroxisome. 3-hydroxyacyl-CoA dehydrogenase (3-oxobutanoyl-CoA) (EC 1.1.1.n12, 4.2.1.119), encoded by YALI0E15378g. Reaction included due to bidirectional BLAST with S. cerevisiae gene, added by getModelFromHomology
- H2O + trans-hex-2-enoyl-CoA → (R)-3-hydroxyhexanoyl-CoA in the peroxisome. 2-enoyl-CoA hydratase (3-hydroxyhexanoyl-CoA) (EC 1.1.1.n12, 4.2.1.119), encoded by YALI0E15378g. Reaction included due to bidirectional BLAST with S. cerevisiae gene, added by getModelFromHomology
- NAD + (R)-3-hydroxyhexanoyl-CoA → H+ + 3-oxohexanoyl-CoA + NADH in the peroxisome. 3-hydroxyacyl-CoA dehydrogenase (3-oxohexanoyl-CoA) (EC 1.1.1.n12, 4.2.1.119), encoded by YALI0E15378g. Reaction included due to bidirectional BLAST with S. cerevisiae gene, added by getModelFromHomology
- H2O + trans-oct-2-enoyl-CoA → (R)-3-hydroxyoctanoyl-CoA in the peroxisome. 2-enoyl-CoA hydratase (3-hydroxyoctanoyl-CoA) (EC 1.1.1.n12, 4.2.1.119), encoded by YALI0E15378g. Reaction included due to bidirectional BLAST with S. cerevisiae gene, added by getModelFromHomology
- NAD + (R)-3-hydroxyoctanoyl-CoA → H+ + 3-oxooctanoyl-CoA + NADH in the peroxisome. 3-hydroxyacyl-CoA dehydrogenase (3-oxooctanoyl-CoA) (EC 1.1.1.n12, 4.2.1.119), encoded by YALI0E15378g. Reaction included due to bidirectional BLAST with S. cerevisiae gene, added by getModelFromHomology
- H2O + trans-icos-2-enoyl-CoA → (R)-3-hydroxyicosanoyl-CoA in the peroxisome. 2-enoyl-CoA hydratase (3-hydroxyicosanoyl-CoA) (EC 1.1.1.n12, 4.2.1.119), encoded by YALI0E15378g. Reaction included due to bidirectional BLAST with S. cerevisiae gene, added by getModelFromHomology
- NAD + (R)-3-hydroxyicosanoyl-CoA → H+ + 3-oxoicosanoyl-CoA + NADH in the peroxisome. 3-hydroxyacyl-CoA dehydrogenase (3-oxoicosanoyl-CoA) (EC 1.1.1.n12, 4.2.1.119), encoded by YALI0E15378g. Reaction included due to bidirectional BLAST with S. cerevisiae gene, added by getModelFromHomology
- H2O + trans-docos-2-enoyl-CoA → (R)-3-hydroxydocosanoyl-CoA in the peroxisome. 2-enoyl-CoA hydratase (3-hydroxydocosanoyl-CoA) (EC 1.1.1.n12, 4.2.1.119), encoded by YALI0E15378g. Reaction included due to bidirectional BLAST with S. cerevisiae gene, added by getModelFromHomology
- NAD + (R)-3-hydroxydocosanoyl-CoA → H+ + 3-oxodocosanoyl-CoA + NADH in the peroxisome. 3-hydroxyacyl-CoA dehydrogenase (3-oxodocosanoyl-CoA) (EC 1.1.1.n12, 4.2.1.119), encoded by YALI0E15378g. Reaction included due to bidirectional BLAST with S. cerevisiae gene, added by getModelFromHomology
- H2O + trans-tetracos-2-enoyl-CoA → (R)-3-hydroxytetracosanoyl-CoA in the peroxisome. 2-enoyl-CoA hydratase (3-hydroxytetracosanoyl-CoA) (EC 1.1.1.n12, 4.2.1.119), encoded by YALI0E15378g. Reaction included due to bidirectional BLAST with S. cerevisiae gene, added by getModelFromHomology
- NAD + (R)-3-hydroxytetracosanoyl-CoA → H+ + 3-oxotetracosanoyl-CoA + NADH in the peroxisome. 3-hydroxyacyl-CoA dehydrogenase (3-oxotetracosanoyl-CoA) (EC 1.1.1.n12, 4.2.1.119), encoded by YALI0E15378g. Reaction included due to bidirectional BLAST with S. cerevisiae gene, added by getModelFromHomology
- H2O + trans-2,cis-9-hexadecadienoyl-CoA → (R)-3-hydroxy-cis-hexadec-9-enoyl-CoA in the peroxisome. 2-enoyl-CoA hydratase (3-hydroxy-cis-hexadec-9-enoyl-CoA) (EC 1.1.1.n12, 4.2.1.119), encoded by YALI0E15378g. Reaction included due to bidirectional BLAST with S. cerevisiae gene, added by getModelFromHomology
- NAD + (R)-3-hydroxy-cis-hexadec-9-enoyl-CoA → H+ + 3-oxo-cis-hexadec-9-enoyl-CoA + NADH in the peroxisome. 3-hydroxyacyl-CoA dehydrogenase (3-oxo-cis-hexadec-9-enoyl-CoA) (EC 1.1.1.n12, 4.2.1.119), encoded by YALI0E15378g. Reaction included due to bidirectional BLAST with S. cerevisiae gene, added by getModelFromHomology
- H2O + trans-2,cis-7-tetradecadienoyl-CoA → (R)-3-hydroxy-cis-tetradec-7-enoyl-CoA in the peroxisome. 2-enoyl-CoA hydratase (3-hydroxy-cis-tetradec-7-enoyl-CoA) (EC 1.1.1.n12, 4.2.1.119), encoded by YALI0E15378g. Reaction included due to bidirectional BLAST with S. cerevisiae gene, added by getModelFromHomology
- NAD + (R)-3-hydroxy-cis-tetradec-7-enoyl-CoA → H+ + 3-oxo-cis-tetradec-7-enoyl-CoA + NADH in the peroxisome. 3-hydroxyacyl-CoA dehydrogenase (3-oxo-cis-tetradec-7-enoyl-CoA) (EC 1.1.1.n12, 4.2.1.119), encoded by YALI0E15378g. Reaction included due to bidirectional BLAST with S. cerevisiae gene, added by getModelFromHomology
- H2O + trans-2,cis-5-dodecadienoyl-CoA → (R)-3-hydroxy-cis-dodec-5-enoyl-CoA in the peroxisome. 2-enoyl-CoA hydratase (3-hydroxy-cis-dodec-5-enoyl-CoA) (EC 1.1.1.n12, 4.2.1.119), encoded by YALI0E15378g. Reaction included due to bidirectional BLAST with S. cerevisiae gene, added by getModelFromHomology
- NAD + (R)-3-hydroxy-cis-dodec-5-enoyl-CoA → H+ + 3-oxo-cis-dodec-5-enoyl-CoA + NADH in the peroxisome. 3-hydroxyacyl-CoA dehydrogenase (3-oxo-cis-dodec-5-enoyl-CoA) (EC 1.1.1.n12, 4.2.1.119), encoded by YALI0E15378g. Reaction included due to bidirectional BLAST with S. cerevisiae gene, added by getModelFromHomology
- H2O + trans-2,cis-9-octadecadienoyl-CoA → (R)-3-hydroxy-cis-octadec-9-enoyl-CoA in the peroxisome. 2-enoyl-CoA hydratase (3-hydroxy-cis-octadec-9-enoyl-CoA) (EC 1.1.1.n12, 4.2.1.119), encoded by YALI0E15378g. Reaction included due to bidirectional BLAST with S. cerevisiae gene, added by getModelFromHomology
- NAD + (R)-3-hydroxy-cis-octadec-9-enoyl-CoA → H+ + 3-oxo-cis-octadec-9-enoyl-CoA + NADH in the peroxisome. 3-hydroxyacyl-CoA dehydrogenase (3-oxo-cis-octadec-9-enoyl-CoA) (EC 1.1.1.n12, 4.2.1.119), encoded by YALI0E15378g. Reaction included due to bidirectional BLAST with S. cerevisiae gene, added by getModelFromHomology
- H2O + trans-2,cis-7-hexadecadienoyl-CoA → (R)-3-hydroxy-cis-hexadec-7-enoyl-CoA in the peroxisome. 2-enoyl-CoA hydratase (3-hydroxy-cis-hexadec-7-enoyl-CoA) (EC 1.1.1.n12, 4.2.1.119), encoded by YALI0E15378g. Reaction included due to bidirectional BLAST with S. cerevisiae gene, added by getModelFromHomology
- NAD + (R)-3-hydroxy-cis-hexadec-7-enoyl-CoA → H+ + 3-oxo-cis-hexadec-7-enoyl-CoA + NADH in the peroxisome. 3-hydroxyacyl-CoA dehydrogenase (3-oxo-cis-hexadec-7-enoyl-CoA) (EC 1.1.1.n12, 4.2.1.119), encoded by YALI0E15378g. Reaction included due to bidirectional BLAST with S. cerevisiae gene, added by getModelFromHomology
- H2O + trans-2,cis-5-tetradecadienoyl-CoA → (R)-3-hydroxy-cis-tetradec-5-enoyl-CoA in the peroxisome. 2-enoyl-CoA hydratase (3-hydroxy-cis-tetradec-5-enoyl-CoA) (EC 1.1.1.n12, 4.2.1.119), encoded by YALI0E15378g. Reaction included due to bidirectional BLAST with S. cerevisiae gene, added by getModelFromHomology
- NAD + (R)-3-hydroxy-cis-tetradec-5-enoyl-CoA → H+ + 3-oxo-cis-tetradec-5-enoyl-CoA + NADH in the peroxisome. 3-hydroxyacyl-CoA dehydrogenase (3-oxo-cis-tetradec-5-enoyl-CoA) (EC 1.1.1.n12, 4.2.1.119), encoded by YALI0E15378g. Reaction included due to bidirectional BLAST with S. cerevisiae gene, added by getModelFromHomology
- malonyl-CoA [cytoplasm] ⇌ malonyl-CoA [endoplasmic reticulum membrane]. malonyl-CoA transport, cytoplasm-ER membrane, no gene assigned. Modeling reaction required for intercellular transport, gene unknown
- lauroyl-CoA [cytoplasm] ⇌ lauroyl-CoA [endoplasmic reticulum membrane]. lauroyl-CoA transport, cytoplasm-ER membrane, no gene assigned. Modeling reaction required for intercellular transport, gene unknown
- myristoyl-CoA [cytoplasm] ⇌ myristoyl-CoA [endoplasmic reticulum membrane]. myristoyl-CoA transport, cytoplasm-ER membrane, no gene assigned. Modeling reaction required for intercellular transport, gene unknown
- palmitoyl-CoA [cytoplasm] ⇌ palmitoyl-CoA [endoplasmic reticulum membrane]. palmitoyl-CoA transport, cytoplasm-ER membrane, no gene assigned. Modeling reaction required for intercellular transport, gene unknown
- palmitoleoyl-CoA [cytoplasm] ⇌ palmitoleoyl-CoA [endoplasmic reticulum membrane]. palmitoleoyl-CoA transport, cytoplasm-ER membrane, no gene assigned. Modeling reaction required for intercellular transport, gene unknown
- stearoyl-CoA [cytoplasm] ⇌ stearoyl-CoA [endoplasmic reticulum membrane]. stearoyl-CoA transport, cytoplasm-ER membrane, no gene assigned. Modeling reaction required for intercellular transport, gene unknown
- oleoyl-CoA [cytoplasm] ⇌ oleoyl-CoA [endoplasmic reticulum membrane]. oleoyl-CoA transport, cytoplasm-ER membrane, no gene assigned. Modeling reaction required for intercellular transport, gene unknown
- H+ [cytoplasm] ⇌ H+ [endoplasmic reticulum membrane]. H+ transport, cytoplasm-ER membrane, no gene assigned. Modeling reaction required for intercellular transport, gene unknown
- H2O [cytoplasm] ⇌ H2O [endoplasmic reticulum membrane]. H2O transport, cytoplasm-ER membrane, no gene assigned. Modeling reaction required for intercellular transport, gene unknown
- CO2 [cytoplasm] ⇌ CO2 [endoplasmic reticulum membrane]. CO2 transport, cytoplasm-ER membrane, no gene assigned. Modeling reaction required for intercellular transport, gene unknown
- CoA [cytoplasm] ⇌ CoA [endoplasmic reticulum membrane]. coenzyme A transport, cytoplasm-ER membrane, no gene assigned. Modeling reaction required for intercellular transport, gene unknown
- NADPH [cytoplasm] ⇌ NADPH [endoplasmic reticulum membrane]. NADPH transport, cytoplasm-ER membrane, no gene assigned. Modeling reaction required for intercellular transport, gene unknown
- NADP(+) [cytoplasm] ⇌ NADP(+) [endoplasmic reticulum membrane]. NADP(+) transport, cytoplasm-ER membrane, no gene assigned. Modeling reaction required for intercellular transport, gene unknown
- oxygen [cytoplasm] ⇌ oxygen [endoplasmic reticulum membrane]. O2 transport, cytoplasm-ER membrane, no gene assigned. Modeling reaction required for intercellular transport, gene unknown
- NADH [cytoplasm] ⇌ NADH [endoplasmic reticulum membrane]. NADH transport, cytoplasm-ER membrane, no gene assigned. Modeling reaction required for intercellular transport, gene unknown
- NAD [cytoplasm] ⇌ NAD [endoplasmic reticulum membrane]. NAD transport, cytoplasm-ER membrane, no gene assigned. Modeling reaction required for intercellular transport, gene unknown
- glycerol 3-phosphate [cytoplasm] ⇌ glycerol 3-phosphate [endoplasmic reticulum membrane]. glycerol 3-phosphate transport, cytoplasm-ER membrane, no gene assigned. Modeling reaction required for intercellular transport, gene unknown
- diphosphate [cytoplasm] ⇌ diphosphate [endoplasmic reticulum membrane]. diphosphate transport, cytoplasm-ER membrane, no gene assigned. Modeling reaction required for intercellular transport, gene unknown
- phosphate [cytoplasm] ⇌ phosphate [endoplasmic reticulum membrane]. phosphate transport, cytoplasm-ER membrane, no gene assigned. Modeling reaction required for intercellular transport, gene unknown
- CTP [cytoplasm] ⇌ CTP [endoplasmic reticulum membrane]. CTP transport, cytoplasm-ER membrane, no gene assigned. Modeling reaction required for intercellular transport, gene unknown
- CMP [cytoplasm] ⇌ CMP [endoplasmic reticulum membrane]. CMP transport, cytoplasm-ER membrane, no gene assigned. Modeling reaction required for intercellular transport, gene unknown
- CDP-ethanolamine [cytoplasm] ⇌ CDP-ethanolamine [endoplasmic reticulum membrane]. CDP-ethanolamine transport, cytoplasm-ER membrane, no gene assigned. Modeling reaction required for intercellular transport, gene unknown
- CDP-choline [cytoplasm] ⇌ CDP-choline [endoplasmic reticulum membrane]. CDP-choline transport, cytoplasm-ER membrane, no gene assigned. Modeling reaction required for intercellular transport, gene unknown
- ATP [cytoplasm] ⇌ ATP [endoplasmic reticulum membrane]. ATP transport, cytoplasm-ER membrane, no gene assigned. Modeling reaction required for intercellular transport, gene unknown
- AMP [cytoplasm] ⇌ AMP [endoplasmic reticulum membrane]. AMP transport, cytoplasm-ER membrane, no gene assigned. Modeling reaction required for intercellular transport, gene unknown
- lauroyl-CoA [cytoplasm] ⇌ lauroyl-CoA [lipid particle]. lauroyl-CoA transport, cytoplasm-lipid particle, no gene assigned. Modeling reaction required for intercellular transport, gene unknown
- myristoyl-CoA [cytoplasm] ⇌ myristoyl-CoA [lipid particle]. myristoyl-CoA transport, cytoplasm-lipid particle, no gene assigned. Modeling reaction required for intercellular transport, gene unknown
- palmitoyl-CoA [cytoplasm] ⇌ palmitoyl-CoA [lipid particle]. palmitoyl-CoA transport, cytoplasm-lipid particle, no gene assigned. Modeling reaction required for intercellular transport, gene unknown
- palmitoleoyl-CoA [cytoplasm] ⇌ palmitoleoyl-CoA [lipid particle]. palmitoleoyl-CoA transport, cytoplasm-lipid particle, no gene assigned. Modeling reaction required for intercellular transport, gene unknown
- stearoyl-CoA [cytoplasm] ⇌ stearoyl-CoA [lipid particle]. stearoyl-CoA transport, cytoplasm-lipid particle, no gene assigned. Modeling reaction required for intercellular transport, gene unknown
- oleoyl-CoA [cytoplasm] ⇌ oleoyl-CoA [lipid particle]. oleoyl-CoA transport, cytoplasm-lipid particle, no gene assigned. Modeling reaction required for intercellular transport, gene unknown
- glycerol 3-phosphate [cytoplasm] ⇌ glycerol 3-phosphate [lipid particle]. glycerol 3-phosphate transport, cytoplasm-lipid particle, no gene assigned. Modeling reaction required for intercellular transport, gene unknown
- NADPH [cytoplasm] ⇌ NADPH [lipid particle]. NADPH transport, cytoplasm-lipid particle, no gene assigned. Modeling reaction required for intercellular transport, gene unknown
- NADP(+) [cytoplasm] ⇌ NADP(+) [lipid particle]. NADP(+) transport, cytoplasm-lipid particle, no gene assigned. Modeling reaction required for intercellular transport, gene unknown
- ATP [cytoplasm] ⇌ ATP [lipid particle]. ATP transport, cytoplasm-lipid particle, no gene assigned. Modeling reaction required for intercellular transport, gene unknown
- AMP [cytoplasm] ⇌ AMP [lipid particle]. AMP transport, cytoplasm-lipid particle, no gene assigned. Modeling reaction required for intercellular transport, gene unknown
- diphosphate [cytoplasm] ⇌ diphosphate [lipid particle]. diphosphate transport, cytoplasm-lipid particle, no gene assigned. Modeling reaction required for intercellular transport, gene unknown
- H2O [cytoplasm] ⇌ H2O [lipid particle]. H2O transport, cytoplasm-lipid particle, no gene assigned. Modeling reaction required for intercellular transport, gene unknown
- glycerol [lipid particle] ⇌ glycerol [cytoplasm]. glycerol transport, lipid particle-cytoplasm, no gene assigned. Modeling reaction required for intercellular transport, gene unknown
- glycerol [cytoplasm] → glycerol [extracellular]. glycerol transport via channel, encoded by YALI0E05665g or YALI0F00462g. Reaction included due to orthology with S. cerevisiae gene, added by getModelFromHomology
- glycerol [extracellular] + H+ [extracellular] → glycerol [cytoplasm] + H+ [cytoplasm]. glycerol transport, encoded by YALI0E30283g. Reaction included due to orthology and bidirectional BLAST with S. cerevisiae gene, added by getModelFromHomology
- glycerol [mitochondrial membrane] ⇌ glycerol [cytoplasm]. glycerol transport, mm - cy, no gene assigned. Added via addRxnsGenesMets()
- ATP [cytoplasm] ⇌ ATP [cell envelope]. ATP transport, cytoplasm-cell envelope, no gene assigned. Modeling reaction required for intercellular transport, gene unknown
- ADP [cytoplasm] ⇌ ADP [cell envelope]. ADP transport, cytoplasm-cell envelope, no gene assigned. Modeling reaction required for intercellular transport, gene unknown
- H+ [cytoplasm] ⇌ H+ [cell envelope]. H+ transport, cytoplasm-cell envelope, no gene assigned. Modeling reaction required for intercellular transport, gene unknown
- H2O [cytoplasm] ⇌ H2O [cell envelope]. H2O transport, cytoplasm-cell envelope, no gene assigned. Modeling reaction required for intercellular transport, gene unknown
- phosphate [cytoplasm] ⇌ phosphate [cell envelope]. phosphate transport, cytoplasm-cell envelope, no gene assigned. Modeling reaction required for intercellular transport, gene unknown
- icosanoyl-CoA [cell envelope] ⇌ icosanoyl-CoA [cytoplasm]. icosanoyl-CoA transport, cell envelope-cytoplasm, no gene assigned. Modeling reaction required for intercellular transport, gene unknown
- icosanoyl-CoA [cytoplasm] ⇌ icosanoyl-CoA [endoplasmic reticulum membrane]. icosanoyl-CoA transport, cytoplasm-ER membrane, no gene assigned. Modeling reaction required for intercellular transport, gene unknown
- tetracosanoyl-CoA [cell envelope] ⇌ tetracosanoyl-CoA [cytoplasm]. tetracosanoyl-CoA transport, cell envelope-cytoplasm, no gene assigned. Modeling reaction required for intercellular transport, gene unknown
- tetracosanoyl-CoA [cytoplasm] ⇌ tetracosanoyl-CoA [endoplasmic reticulum]. tetracosanoyl-CoA transport, no gene assigned. Modeling reaction required for intercellular transport, gene unknown
- tetracosanoyl-CoA [cytoplasm] ⇌ tetracosanoyl-CoA [endoplasmic reticulum membrane]. tetracosanoyl-CoA transport, cytoplasm-ER membrane, no gene assigned. Modeling reaction required for intercellular transport, gene unknown
- CoA + ATP + lignoceric acid ⇌ tetracosanoyl-CoA + AMP + diphosphate in the endoplasmic reticulum membrane. fatty-acid--CoA ligase (lignoceric acid), ER membrane, encoded by YALI0E16016g. Reaction included due to orthology and bidirectional BLAST with S. cerevisiae gene, added by getModelFromHomology
- tetracosanoyl-CoA [lipid particle] ⇌ tetracosanoyl-CoA [cytoplasm]. tetracosanoyl-CoA transport, lipid particle-cytoplasm, no gene assigned. Modeling reaction required for intercellular transport, gene unknown
- hexacosanoyl-CoA [cell envelope] ⇌ hexacosanoyl-CoA [cytoplasm]. hexacosanoyl-CoA transport, cell envelope-cytoplasm, no gene assigned. Modeling reaction required for intercellular transport, gene unknown
- hexacosanoyl-CoA [cytoplasm] ⇌ hexacosanoyl-CoA [endoplasmic reticulum]. hexacosanoyl-CoA transport, no gene assigned. Modeling reaction required for intercellular transport, gene unknown
- hexacosanoyl-CoA [cytoplasm] ⇌ hexacosanoyl-CoA [endoplasmic reticulum membrane]. hexacosanoyl-CoA transport, cytoplasm-ER membrane, no gene assigned. Modeling reaction required for intercellular transport, gene unknown
- CoA + ATP + cerotic acid ⇌ hexacosanoyl-CoA + AMP + diphosphate in the endoplasmic reticulum membrane. fatty-acid--CoA ligase (cerotic acid), ER membrane, encoded by YALI0E16016g. Reaction included due to orthology and bidirectional BLAST with S. cerevisiae gene, added by getModelFromHomology
- hexacosanoyl-CoA [lipid particle] ⇌ hexacosanoyl-CoA [cytoplasm]. hexacosanoyl-CoA transport, lipid particle-cytoplasm, no gene assigned. Modeling reaction required for intercellular transport, gene unknown
- H2O [cytoplasm] ⇌ H2O [vacuolar membrane]. H2O transport, cytoplasm-vacuolar membrane, no gene assigned. Modeling reaction required for intercellular transport, gene unknown
- phosphate [cytoplasm] ⇌ phosphate [vacuolar membrane]. phosphate transport, cytoplasm-vacuolar membrane, no gene assigned. Modeling reaction required for intercellular transport, gene unknown
- H+ [cytoplasm] ⇌ H+ [vacuolar membrane]. H+ transport, cytoplasm-vacuolar membrane, no gene assigned. Modeling reaction required for intercellular transport, gene unknown
- ATP [cytoplasm] ⇌ ATP [vacuolar membrane]. ATP transport, cytoplasm-vacuolar membrane, no gene assigned. Modeling reaction required for intercellular transport, gene unknown
- ADP [cytoplasm] ⇌ ADP [vacuolar membrane]. ADP transport, cytoplasm-vacuolar membrane, no gene assigned. Modeling reaction required for intercellular transport, gene unknown
- CO2 [cytoplasm] ⇌ CO2 [vacuolar membrane]. carbon dioxide transport, cytoplasm-vacuolar membrane, no gene assigned. Modeling reaction required for intercellular transport, gene unknown
- H2O [cytoplasm] ⇌ H2O [Golgi membrane]. H2O transport, cytoplasm-Golgi membrane, no gene assigned. Modeling reaction required for intercellular transport, gene unknown
- phosphate [cytoplasm] ⇌ phosphate [Golgi membrane]. phosphate transport, cytoplasm-Golgi membrane, no gene assigned. Modeling reaction required for intercellular transport, gene unknown
- H+ [cytoplasm] ⇌ H+ [Golgi membrane]. H+ transport, cytoplasm-Golgi membrane, no gene assigned. Modeling reaction required for intercellular transport, gene unknown
- CO2 [cytoplasm] ⇌ CO2 [Golgi membrane]. carbon dioxide transport, cytoplasm-Golgi membrane, no gene assigned. Modeling reaction required for intercellular transport, gene unknown
- ATP [cytoplasm] ⇌ ATP [Golgi membrane]. ATP transport, cytoplasm-Golgi membrane, no gene assigned. Modeling reaction required for intercellular transport, gene unknown
- ADP [cytoplasm] ⇌ ADP [Golgi membrane]. ADP transport, cytoplasm-Golgi membrane, no gene assigned. Modeling reaction required for intercellular transport, gene unknown
- H2O [cytoplasm] ⇌ H2O [mitochondrial membrane]. H2O transport, cytoplasm-mitochondrial membrane, no gene assigned. Modeling reaction required for intercellular transport, gene unknown
- CO2 [cytoplasm] ⇌ CO2 [mitochondrial membrane]. carbon dioxide transport, cytoplasm-mitochondrial membrane, no gene assigned. Modeling reaction required for intercellular transport, gene unknown
- palmitoleoyl-CoA [cytoplasm] ⇌ palmitoleoyl-CoA [mitochondrial membrane]. palmitoleoyl-CoA transport, cytoplasm-mitochondrial membrane, no gene assigned. Modeling reaction required for intercellular transport, gene unknown
- oleoyl-CoA [cytoplasm] ⇌ oleoyl-CoA [mitochondrial membrane]. oleoyl-CoA transport, cytoplasm-mitochondrial membrane, no gene assigned. Modeling reaction required for intercellular transport, gene unknown
- CoA [mitochondrial membrane] ⇌ CoA [cytoplasm]. coenzyme A transport, mitochondrial membrane-cytoplasm, no gene assigned. Modeling reaction required for intercellular transport, gene unknown
- ergosteryl palmitoleate [endoplasmic reticulum membrane] ⇌ ergosteryl palmitoleate [lipid particle]. ergosteryl palmitoleate transport, ER membrane-lipid particle, no gene assigned. Modeling reaction required for intercellular transport, gene unknown
- ergosteryl oleate [endoplasmic reticulum membrane] ⇌ ergosteryl oleate [lipid particle]. ergosteryl oleate transport, ER membrane-lipid particle, no gene assigned. Modeling reaction required for intercellular transport, gene unknown
- episteryl palmitoleate [endoplasmic reticulum membrane] ⇌ episteryl palmitoleate [lipid particle]. episteryl palmitoleate transport, ER membrane-lipid particle, no gene assigned. Modeling reaction required for intercellular transport, gene unknown
- H2O + episteryl palmitoleate → H+ + palmitoleate + episterol in the lipid particle. episteryl ester hydrolase (16:1), lipid particle (EC 3.1.1.13), encoded by YALI0E00528g or YALI0E32035g. Reaction included due to orthology and bidirectional BLAST with S. cerevisiae gene, added by getModelFromHomology
- episteryl oleate [endoplasmic reticulum membrane] ⇌ episteryl oleate [lipid particle]. episteryl oleate transport, ER membrane-lipid particle, no gene assigned. Modeling reaction required for intercellular transport, gene unknown
- H2O + episteryl oleate → H+ + oleate + episterol in the lipid particle. episteryl ester hydrolase (18:1), lipid particle (EC 3.1.1.13), encoded by YALI0E00528g or YALI0E32035g. Reaction included due to orthology and bidirectional BLAST with S. cerevisiae gene, added by getModelFromHomology
- fecosteryl palmitoleate [endoplasmic reticulum membrane] ⇌ fecosteryl palmitoleate [lipid particle]. fecosteryl palmitoleate transport, ER membrane-lipid particle, no gene assigned. Modeling reaction required for intercellular transport, gene unknown
- H2O + fecosteryl palmitoleate → fecosterol + H+ + palmitoleate in the lipid particle. fecosteryl ester hydrolase (16:1), lipid particle (EC 3.1.1.13), encoded by YALI0E00528g or YALI0E32035g. Reaction included due to orthology and bidirectional BLAST with S. cerevisiae gene, added by getModelFromHomology
- fecosteryl oleate [endoplasmic reticulum membrane] ⇌ fecosteryl oleate [lipid particle]. fecosteryl oleate transport, ER membrane-lipid particle, no gene assigned. Modeling reaction required for intercellular transport, gene unknown
- H2O + fecosteryl oleate → fecosterol + H+ + oleate in the lipid particle. fecosteryl ester hydrolase (18:1), lipid particle (EC 3.1.1.13), encoded by YALI0E00528g or YALI0E32035g. Reaction included due to orthology and bidirectional BLAST with S. cerevisiae gene, added by getModelFromHomology
- lanosteryl palmitoleate [endoplasmic reticulum membrane] ⇌ lanosteryl palmitoleate [lipid particle]. lanosteryl palmitoleate transport, ER membrane-lipid particle, no gene assigned. Modeling reaction required for intercellular transport, gene unknown
- H2O + lanosteryl palmitoleate → H+ + palmitoleate + lanosterol in the lipid particle. lanosteryl ester hydrolase (16:1), lipid particle (EC 3.1.1.13), encoded by YALI0E00528g or YALI0E32035g. Reaction included due to orthology and bidirectional BLAST with S. cerevisiae gene, added by getModelFromHomology
- lanosteryl oleate [endoplasmic reticulum membrane] ⇌ lanosteryl oleate [lipid particle]. lanosteryl oleate transport, ER membrane-lipid particle, no gene assigned. Modeling reaction required for intercellular transport, gene unknown
- H2O + lanosteryl oleate → H+ + oleate + lanosterol in the lipid particle. lanosteryl ester hydrolase (18:1), lipid particle (EC 3.1.1.13), encoded by YALI0E00528g or YALI0E32035g. Reaction included due to orthology and bidirectional BLAST with S. cerevisiae gene, added by getModelFromHomology
- zymosteryl palmitoleate [endoplasmic reticulum membrane] ⇌ zymosteryl palmitoleate [lipid particle]. zymosteryl palmitoleate transport, ER membrane-lipid particle, no gene assigned. Modeling reaction required for intercellular transport, gene unknown
- H2O + zymosteryl palmitoleate → H+ + zymosterol + palmitoleate in the lipid particle. zymosteryl ester hydrolase (16:1), lipid particle (EC 3.1.1.13), encoded by YALI0E00528g or YALI0E32035g. Reaction included due to orthology and bidirectional BLAST with S. cerevisiae gene, added by getModelFromHomology
- zymosterol [endoplasmic reticulum membrane] ⇌ zymosterol [lipid particle]. zymosterol transport, ER membrane-lipid particle, no gene assigned. Modeling reaction required for intercellular transport, gene unknown
- zymosteryl oleate [endoplasmic reticulum membrane] ⇌ zymosteryl oleate [lipid particle]. zymosteryl oleate transport, ER membrane-lipid particle, no gene assigned. Modeling reaction required for intercellular transport, gene unknown
- H2O + zymosteryl oleate → H+ + zymosterol + oleate in the lipid particle. zymosteryl ester hydrolase (18:1), lipid particle (EC 3.1.1.13), encoded by YALI0E00528g or YALI0E32035g. Reaction included due to orthology and bidirectional BLAST with S. cerevisiae gene, added by getModelFromHomology
- lignoceric acid [cell envelope] ⇌ lignoceric acid [endoplasmic reticulum membrane]. lignoceric acid transport, cell envelope-ER membrane, no gene assigned. Modeling reaction required for intercellular transport, gene unknown
- lignoceric acid [endoplasmic reticulum membrane] ⇌ lignoceric acid [lipid particle]. lignoceric acid transport, ER membrane-lipid particle, no gene assigned. Modeling reaction required for intercellular transport, gene unknown
- CoA + ATP + lignoceric acid ⇌ diphosphate + AMP + tetracosanoyl-CoA in the lipid particle. fatty-acid--CoA ligase (lignoceric acid), lipid particle, encoded by YALI0E16016g. Reaction included due to orthology and bidirectional BLAST with S. cerevisiae gene, added by getModelFromHomology
- lignoceric acid [endoplasmic reticulum membrane] ⇌ lignoceric acid [endoplasmic reticulum]. lignoceric acid transport, ER membrane-ER, no gene assigned. Modeling reaction required for intercellular transport, gene unknown
- cerotic acid [cell envelope] ⇌ cerotic acid [endoplasmic reticulum membrane]. cerotic acid transport, cell envelope-ER membrane, no gene assigned. Modeling reaction required for intercellular transport, gene unknown
- cerotic acid [endoplasmic reticulum membrane] ⇌ cerotic acid [lipid particle]. cerotic acid transport, ER membrane-lipid particle, no gene assigned. Modeling reaction required for intercellular transport, gene unknown
- CoA + ATP + cerotic acid ⇌ diphosphate + AMP + hexacosanoyl-CoA in the lipid particle. fatty-acid--CoA ligase (cerotic acid), lipid particle, encoded by YALI0E16016g. Reaction included due to orthology and bidirectional BLAST with S. cerevisiae gene, added by getModelFromHomology
- cerotic acid [endoplasmic reticulum membrane] ⇌ cerotic acid [endoplasmic reticulum]. cerotic acid transport, ER membrane-ER, no gene assigned. Modeling reaction required for intercellular transport, gene unknown
- zymosteryl palmitoleate [endoplasmic reticulum membrane] ⇌ zymosteryl palmitoleate [cell envelope]. zymosteryl palmitoleate transport, ER membrane-cell envelope, no gene assigned. Modeling reaction required for intercellular transport, gene unknown
- H2O + zymosteryl palmitoleate → H+ + zymosterol + palmitoleate in the cell envelope. zymosteryl ester hydrolase (16:1), cell envelope (EC 3.1.1.13), encoded by YALI0E00528g or YALI0E32035g. Reaction included due to orthology and bidirectional BLAST with S. cerevisiae gene, added by getModelFromHomology
- zymosterol [cell envelope] ⇌ zymosterol [cytoplasm]. zymosterol transport, no gene assigned. Modeling reaction required for intercellular transport, gene unknown
- zymosterol [cytoplasm] ⇌ zymosterol [endoplasmic reticulum membrane]. zymosterol transport, cytoplasm-ER membrane, no gene assigned. Modeling reaction required for intercellular transport, gene unknown
- zymosteryl oleate [endoplasmic reticulum membrane] ⇌ zymosteryl oleate [cell envelope]. zymosteryl oleate transport, ER membrane-cell envelope, no gene assigned. Modeling reaction required for intercellular transport, gene unknown
- H2O + zymosteryl oleate → H+ + zymosterol + oleate in the cell envelope. zymosteryl ester hydrolase (18:1), cell envelope (EC 3.1.1.13), encoded by YALI0E00528g or YALI0E32035g. Reaction included due to orthology and bidirectional BLAST with S. cerevisiae gene, added by getModelFromHomology
- phosphate [endoplasmic reticulum] → phosphate [endoplasmic reticulum membrane]. phosphate transport, ER-ER membrane, no gene assigned. Modeling reaction required for intercellular transport, gene unknown
- H+ [mitochondrion] ⇌ H+ [mitochondrial membrane]. H+ transport, mitochondrion-mitochondrial membrane, no gene assigned. Modeling reaction required for intercellular transport, gene unknown
- CMP [mitochondrion] ⇌ CMP [mitochondrial membrane]. CMP transport, mitochondrion-mitochondrial membrane, no gene assigned. Modeling reaction required for intercellular transport, gene unknown
- phosphate [mitochondrion] ⇌ phosphate [mitochondrial membrane]. phosphate transport, mitochondrion-mitochondrial membrane, no gene assigned. Modeling reaction required for intercellular transport, gene unknown
- diphosphate [mitochondrion] ⇌ diphosphate [mitochondrial membrane]. diphosphate transport, mitochondrion-mitochondrial membrane, no gene assigned. Modeling reaction required for intercellular transport, gene unknown
- phosphatidyl-L-serine [endoplasmic reticulum membrane] ⇌ phosphatidyl-L-serine [cytoplasm]. phosphatidyl-L-serine transport, ER membrane-cytoplasm, no gene assigned. Modeling reaction required for intercellular transport, gene unknown
- phosphatidylcholine [endoplasmic reticulum membrane] ⇌ phosphatidylcholine [cytoplasm]. phosphatidylcholine transport, ER membrane-cytoplasm, no gene assigned. Modeling reaction required for intercellular transport, gene unknown
- phosphatidylethanolamine [endoplasmic reticulum membrane] ⇌ phosphatidylethanolamine [cytoplasm]. phosphatidylethanolamine transport, ER membrane-cytoplasm, no gene assigned. Modeling reaction required for intercellular transport, gene unknown
- triglyceride [endoplasmic reticulum membrane] ⇌ triglyceride [cytoplasm]. triglyceride transport, ER membrane-cytoplasm, no gene assigned. Modeling reaction required for intercellular transport, gene unknown
- acyl-CoA + sn-2-acyl-1-lysophosphatidylinositol ⇌ CoA + 1-phosphatidyl-1D-myo-inositol in the endoplasmic reticulum membrane. lysoPI acyltransferase, ER membrane (EC 2.3.-.-), encoded by YALI0F02937g. Reaction included due to bidirectional BLAST with S. cerevisiae gene, collapsed lipid metabolism
- 1-acylglycerophosphocholine + acyl-CoA → CoA + phosphatidylcholine in the mitochondrial membrane. lysoPC acyltransferase, mitochondrial membrane, no gene assigned. Collapsed lipid metabolism
- H2O + 1-phosphatidyl-1D-myo-inositol 3,5-bisphosphate → phosphate + 1-phosphatidyl-1D-myo-inositol 3-phosphate in the vacuolar membrane. PI 3,5-P2 phosphatase (EC 3.1.3.-), encoded by YALI0E33099g and YALI0B22682g. Reaction included due to bidirectional BLAST with S. cerevisiae gene, collapsed lipid metabolism
- H2O + 1-acyl-sn-glycerol 3-phosphate → phosphate + 1-monoglyceride in the cytoplasm. lysoPA phosphatase, cytoplasm, encoded by YALI0F26785g. Reaction included due to bidirectional BLAST with S. cerevisiae gene, collapsed lipid metabolism
- H2O + 1-acyl-sn-glycerol 3-phosphate → phosphate + 1-monoglyceride in the Golgi membrane. lysoPA phosphatase, Golgi membrane (EC 3.1.3.-, 3.1.3.4), encoded by YALI0B14531g. Reaction included due to bidirectional BLAST with S. cerevisiae gene, collapsed lipid metabolism
- ATP + phosphatidate ⇌ ADP + 1,2-diacylglycerol 3-diphosphate in the vacuolar membrane. PA kinase, vacuolar membrane, no gene assigned. Collapsed lipid metabolism
- CoA + ATP + linoleate ⇌ AMP + diphosphate + linoleoyl-CoA in the endoplasmic reticulum membrane. fatty-acid--CoA ligase (octadecadienoate), ER membrane, encoded by YALI0D17864g. Manual curation from iYali4
- CoA + ATP + linoleate ⇌ diphosphate + AMP + linoleoyl-CoA in the lipid particle. fatty-acid--CoA ligase (octadecadienoate), lipid particle, encoded by YALI0D17864g. Manual curation from iYali4
- ATP + CoA + linoleate ⇌ AMP + diphosphate + linoleoyl-CoA in the peroxisome. fatty-acid--CoA ligase (octadecadienoate), peroxisome (EC 6.2.1.3), encoded by YALI0E16016g. Manual curation from iYali4
- H2O + 1,2-diacylglycerol 3-diphosphate → H+ + phosphate + phosphatidate in the Golgi membrane. DGPP phosphatase (EC 3.1.3.-, 3.1.3.4), encoded by YALI0B14531g. Reaction included due to bidirectional BLAST with S. cerevisiae gene, collapsed lipid metabolism
- ATP + phosphatidate ⇌ ADP + 1,2-diacylglycerol 3-diphosphate in the Golgi membrane. PA kinase, Golgi membrane, no gene assigned. Collapsed lipid metabolism